gapseq_com (YunliEricHsieh/IMIC): folate polyglutamylation
Organism: an organism or community that the file does not name
8 reactions and 47 genes.
The model file names no subsystems; reactions are grouped by the subsystem or pathway that their identifiers have in BiGG, VMH, KEGG or MetaCyc, so a group may be only a fragment of its pathway.

1. 7,8-dihydropteroate:L-glutamate ligase (ADP-forming) (MNXR140043_c8)
   ATP-c0 + Dihydropteroate-c0 + L-Glutamate-c0 -> H+-c0 + Dihydrofolate-c0 + ADP-c0 + Phosphate-c0  (c 8)
   Genes: (HLX50_01275 and (HLX50_02025 or HLX50_02140 or HLX50_04245 or HLX50_05355 or HLX50_06070 or HLX50_08055 or HLX50_08315 or HLX50_08810 or HLX50_09540 or HLX50_09770 or HLX50_09775 or HLX50_09810 or HLX50_10420 or HLX50_10870 or HLX50_11865 or HLX50_12035 or HLX50_12590 or HLX50_12600 or HLX50_12605 or HLX50_12615 or HLX50_12620 or HLX50_12630 or HLX50_12875 or HLX50_12880 or HLX50_16200 or HLX50_18945 or HLX50_19225 or HLX50_20600 or HLX50_20680 or HLX50_20705 or HLX50_22920 or HLX50_24185 or HLX50_24845) and (HLX50_04175 or HLX50_10145 or HLX50_21100) and HLX50_04790 and HLX50_12595 and HLX50_20985) or HLX50_10275

2. Tetrahydrofolate:L-glutamate gamma-ligase (ADP-forming) (MNXR144502_c8)
   Tetrahydrofolate-c0 + ATP-c0 + L-Glutamate-c0 -> H+-c0 + THF-L-glutamate-c0 + ADP-c0 + Phosphate-c0  (c 8)
   Genes: HLX50_10725

3. Formate:tetrahydrofolate ligase (ADP-forming) (MNXR191099_c8)
   Tetrahydrofolate-c0 + ATP-c0 + Formate-c0 -> 10-Formyltetrahydrofolate-c0 + ADP-c0 + Phosphate-c0  (c 8)
   Genes: HLX50_04240

4. 10-Formyltetrahydrofolate:L-glutamate ligase (ADP-forming) (MNXR139056_c8)
   10-Formyltetrahydrofolate-c0 + ATP-c0 + L-Glutamate-c0 -> H+-c0 + 10-Formyl-THF-L-glutamate-c0 + ADP-c0 + Phosphate-c0  (c 8)
   Genes: HLX50_03500

5. 10-Formyltetrahydrofolyl L-glutamate:L-glutamate gamma-ligase (ADP-forming) (MNXR135408_c8)
   ATP-c0 + 10-Formyl-THF-L-glutamate-c0 + L-Glutamate-c0 -> H+-c0 + ADP-c0 + 10-Formyl-THF-polyglutamate-c0 + Phosphate-c0  (c 8)
   Genes: HLX50_12035

6. 5,10-Methylenetetrahydrofolate:glycine hydroxymethyltransferase (MNXR188117_c8)
   5-10-Methylenetetrahydrofolate-c0 + Glycine-c0 + H2O-c0 -> Tetrahydrofolate-c0 + L-Serine-c0  (c 8)
   Genes: HLX50_22930

7. 5,10-Methylenetetrahydrofolate:glycine hydroxymethyltransferase (MNXR188117_c8_r)
   Tetrahydrofolate-c0 + L-Serine-c0 -> 5-10-Methylenetetrahydrofolate-c0 + Glycine-c0 + H2O-c0  (c 8)
   Genes: HLX50_20750

8. 5,10-methylenetetrahydromethanopterin:glycine hydroxymethyltransferase (MNXR112540_c8)
   H4MPT-c0 + L-Serine-c0 -> 5,10-Methylenetetrahydromethanopterin-c0 + Glycine-c0 + H2O-c0  (c 8)
   Genes: HLX50_20120

Genes: HLX50_10725, HLX50_04240, HLX50_22930, HLX50_03500, HLX50_01275, HLX50_02025, HLX50_02140, HLX50_04245, HLX50_05355, HLX50_06070, HLX50_08055, HLX50_08315, HLX50_08810, HLX50_09540, HLX50_09770, HLX50_09775, HLX50_09810, HLX50_10420, HLX50_10870, HLX50_11865, HLX50_12035, HLX50_12590, HLX50_12600, HLX50_12605, HLX50_12615, HLX50_12620, HLX50_12630, HLX50_12875, HLX50_12880, HLX50_16200, HLX50_18945, HLX50_19225, HLX50_20600, HLX50_20680, HLX50_20705, HLX50_22920, HLX50_24185, HLX50_24845, HLX50_04175, HLX50_10145, HLX50_21100, HLX50_04790, HLX50_12595, HLX50_20985, HLX50_10275, HLX50_20120, HLX50_20750